One subsystem of No description (dengxiao01/model_contorl), a genome-scale metabolic model of Burkholderia pseudomallei K96243: 5 reactions and 5 genes.
The model file names no subsystems; reactions are grouped by the subsystem or pathway that their identifiers have in BiGG, VMH, KEGG or MetaCyc, so a group may be only a fragment of its pathway.

- 3-phosphoshikimate + H(+) + ADP ⇌ ATP + shikimate in the generic compartment 1. mnxr104379 (EC 2.7.1.71), encoded by aroK;BPSL3169. Rhea 13121, 13122; KEGG R02412; MetaNetX MNXR104379.
- CO2 + (1S,2R)-1-C-(indol-3-yl)glycerol 3-phosphate + H2O ⇌ 1-(2-carboxyphenylamino)-1-deoxy-D-ribulose 5-phosphate + H(+) in the generic compartment 1. mnxr145290 (EC 4.1.1.48), encoded by trpC;BPSL3053. Rhea 23476, 23477; KEGG R03508; MetaNetX MNXR145290.
- 7-phospho-2-dehydro-3-deoxy-D-arabino-heptonate ⇌ 3-dehydroquinate + phosphate in the generic compartment 1. mnxr153354 (EC 4.2.3.4), encoded by aroB;BPSL3168. Rhea 21968, 21969; KEGG R03083; MetaNetX MNXR153354.
- 5-phospho-alpha-D-ribose 1-diphosphate + anthranilate ⇌ diphosphate + N-(5-phospho-beta-D-ribosyl)anthranilate in the generic compartment 1. mnxr190678 (EC 2.4.2.18), encoded by trpD;BPSL3052. Rhea 11768, 11769; KEGG R01073; MetaNetX MNXR190678.
- 5-O-(1-carboxyvinyl)-3-phosphoshikimate ⇌ chorismate + phosphate in the generic compartment 1. mnxr96709 (EC 4.2.3.5), encoded by aroC;BPSL1962. Rhea 21020, 21021; KEGG R01714; MetaNetX MNXR96709.

Genes: aroK;BPSL3169, trpC;BPSL3053, aroB;BPSL3168, trpD;BPSL3052, aroC;BPSL1962

Subsystem: Tyrosine, Tryptophan, and Phenylalanine Metabolism